One subsystem of KBase model GCF_000264455.2, a genome-scale metabolic model of Tistrella mobilis KA081020-065: 4 reactions and 8 genes.
The model file names no subsystems; reactions are grouped by the subsystem or pathway that their identifiers have in BiGG, VMH, KEGG or MetaCyc, so a group may be only a fragment of its pathway.

- NADPH + H+ + d-biotin d-sulfoxide <-> H2O + NADP + BIOT in the cytosol. Biotin sulfoxide reductase, encoded by TMO_RS07155.
- L-Alanine + H+ + Pimeloyl-CoA -> CoA + CO2 + 8-Amino-7-oxononanoate in the cytosol. 6-Carboxyhexanoyl-CoA:L-alanine C-carboxyhexanoyltransferase (decarboxylating) (EC 2.3.1.47), encoded by TMO_RS02195 and TMO_RS25450.
- S-Adenosyl-L-methionine + 8-Amino-7-oxononanoate <-> 7-8-Diaminononanoate + S-Adenosyl-4-methylthio-2-oxobutanoate in the cytosol. S-Adenosyl-L-methionine:8-amino-7-oxononanoate aminotransferase (EC 2.6.1.62), encoded by TMO_RS25545 and TMO_RS14415 and TMO_RS02185 and TMO_RS14215.
- ATP + CO2 + 7-8-Diaminononanoate -> ADP + Phosphate + 3 H+ + Dethiobiotin in the cytosol. 7,8-Diaminononanoate:carbon-dioxide cyclo-ligase (EC 6.3.3.3), encoded by TMO_RS02190.

Genes: TMO_RS25545, TMO_RS14415, TMO_RS02185, TMO_RS14215, TMO_RS02190, TMO_RS07155, TMO_RS02195, TMO_RS25450

Subsystem: Biotin metabolism